Aminoacyl-tRNA biosynthesis in Thiobacillus denitrificans (strain ATCC 25259)
Subsystem of Path2Models BMID000000140275, a genome-scale metabolic model of Thiobacillus denitrificans (strain ATCC 25259). It holds 26 reactions and 51 genes.
The model assigns no subsystems; reactions are grouped by the KEGG pathway of their KEGG reaction, so a group may be only a fragment of its pathway. Arrows are two-way because the pipeline did not curate directions.

1. 10-Formyltetrahydrofolate:L-methionyl-tRNA N-formyltransferase, EC 2.1.2.9
   (6S)-5,6,7,8-tetrahydrofolate + N-formylmethionyl-tRNA(fMet) <=> 10-formyltetrahydrofolate(2-) + Met-tRNA(Met)  (intracellular)
   Genes: Tbd_0015

2. L-Methionine:tRNAMet ligase (AMP-forming), EC 6.1.1.10
   H(+) + diphosphate(3-) + AMP + Met-tRNA(Met) <=> ATP + L-methionine zwitterion + tRNA(Met)  (intracellular)
   Genes: Tbd_0860 or MetaCyc_GHWG_881_MONOMER

3. L-Cysteine:tRNA(Cys) ligase (AMP-forming), EC 6.1.1.16
   H(+) + ATP + L-cysteine zwitterion + tRNA(Cys) <=> diphosphate(3-) + AMP + L-cysteinyl-tRNA(Cys)  (intracellular)
   Genes: Tbd_1902 or MetaCyc_GHWG_1945_MONOMER

4. L-glutamate:tRNA(Glu) ligase (AMP-forming), EC 6.1.1.17, 6.1.1.24
   ATP + L-glutamate + tRNA(Glu) <=> diphosphate(3-) + AMP + L-glutamyl-tRNA(Glu)  (intracellular)
   Genes: Tbd_1734 or MetaCyc_GHWG_1769_MONOMER or MetaCyc_GHWG_2760_MONOMER

5. Glu-tRNA(Gln):L-glutamine amido-ligase(ADP-forming), EC 6.3.5.7
   H2O + ATP + L-glutamine zwitterion + L-glutamyl-tRNA(Glu) <=> 2 H(+) + ADP + L-glutamate + Gln-tRNA(Gln) + phosphate  (intracellular)
   Genes: Tbd_0257 or Tbd_0258 or Tbd_0259 or MetaCyc_GHWG_260_MONOMER or MetaCyc_GHWG_261_MONOMER or MetaCyc_GHWG_262_MONOMER

6. L-Glutamine:tRNA(Gln) ligase (AMP-forming), EC 6.1.1.18
   H(+) + diphosphate(3-) + AMP + Gln-tRNA(Gln) <=> ATP + L-glutamine zwitterion + tRNA(Gln)  (intracellular)
   Genes: Tbd_0850 or MetaCyc_GHWG_871_MONOMER

7. Asp-tRNA(Asn):L-glutamine amido-ligase (ADP-forming), EC 6.3.5.6
   H2O + ATP + L-glutamine zwitterion + L-aspartyl-tRNA(Asn) <=> 2 H(+) + ADP + L-glutamate + Asn-tRNA(Asn) + phosphate  (intracellular)
   Genes: Tbd_0257 or Tbd_0258 or Tbd_0259

8. L-Asparagine:tRNA(Asn) ligase (AMP-forming), EC 6.1.1.22
   H(+) + diphosphate(3-) + AMP + Asn-tRNA(Asn) <=> L-asparagine zwitterion + ATP + tRNA(Asn)  (intracellular)

9. L-Glutamate:tRNA(Gln) ligase (AMP-forming), EC 6.1.1.24
   H(+) + ATP + tRNA(Gln) + L-glutamate <=> diphosphate(3-) + AMP + L-glutamyl-tRNA(Glu)  (intracellular)
   Genes: MetaCyc_GHWG_1769_MONOMER

10. L-Isoleucine:tRNA(Ile) ligase (AMP-forming), EC 6.1.1.5
   H(+) + diphosphate(3-) + AMP + L-isoleucyl-tRNA(Ile) <=> L-isoleucine zwitterion + ATP + tRNA(Ile)  (intracellular)
   Genes: Tbd_1857 or MetaCyc_GHWG_1900_MONOMER

11. L-Histidine:tRNA(His) ligase (AMP-forming), EC 6.1.1.21
   H(+) + diphosphate(3-) + AMP + L-histidyl-tRNA(His) <=> L-histidine zwitterion + ATP + tRNA(His)  (intracellular)
   Genes: Tbd_0595 or MetaCyc_GHWG_609_MONOMER

12. L-Phenylalanine:tRNA(Ala) ligase (AMP-forming), EC 6.1.1.20
   H(+) + diphosphate(3-) + AMP + L-phenylalanyl-tRNA(Phe) <=> ATP + tRNA(Phe) + L-phenylalanine  (intracellular)
   Genes: Tbd_1011 or Tbd_1012 or MetaCyc_GHWG_1037_MONOMER or MetaCyc_GHWG_1038_MONOMER

13. L-Arginine:tRNA(Arg) ligase (AMP-forming), EC 6.1.1.19
   2 H(+) + diphosphate(3-) + AMP + Arg-tRNA(Arg) <=> ATP + L-argininium(1+) + tRNA(Arg)  (intracellular)
   Genes: Tbd_2782 or MetaCyc_GHWG_2834_MONOMER

14. glycine:tRNA(Gly) ligase (AMP-forming), EC 6.1.1.14
   H(+) + diphosphate(3-) + AMP + glycyl-tRNA(Gly) <=> glycine + ATP + tRNA(Gly)  (intracellular)
   Genes: Tbd_2347 or Tbd_2348 or MetaCyc_GHWG_2396_MONOMER or MetaCyc_GHWG_2397_MONOMER

15. L-Aspartate:tRNA(Asp) ligase (AMP-forming), EC 6.1.1.12, 6.1.1.23
   ATP + L-aspartate(1-) + tRNA(Asp) <=> diphosphate(3-) + AMP + L-aspartyl-tRNA(Asn)  (intracellular)
   Genes: Tbd_0442 or MetaCyc_GHWG_450_MONOMER

16. L-Serine:tRNA(Ser) ligase (AMP-forming), EC 6.1.1.11
   H(+) + diphosphate(3-) + AMP + L-seryl-tRNA(Ser) <=> ATP + L-serine + tRNA(Ser)  (intracellular)
   Genes: Tbd_1229 or MetaCyc_GHWG_1257_MONOMER

17. L-serine:tRNASec ligase (AMP-forming), EC 6.1.1.11
   H(+) + ATP + L-serine + tRNA(Sec) <=> diphosphate(3-) + AMP + L-seryl-tRNA(Sec)  (intracellular)
   Genes: Tbd_1229 or MetaCyc_GHWG_1257_MONOMER

18. L-Valine:tRNAVal ligase (AMP-forming), EC 6.1.1.9
   H(+) + diphosphate(3-) + AMP + L-valyl-tRNA(Val) <=> L-valine zwitterion + ATP + tRNA(Val)  (intracellular)
   Genes: Tbd_0577 or MetaCyc_GHWG_591_MONOMER

19. L-Alanine:tRNA(Ala) ligase (AMP-forming), EC 6.1.1.7
   H(+) + diphosphate(3-) + AMP + Ala-tRNA(Ala) <=> ATP + L-alanine zwitterion + tRNA(Ala)  (intracellular)
   Genes: Tbd_0553 or MetaCyc_GHWG_567_MONOMER

20. L-Lysine:tRNALys ligase (AMP-forming), EC 6.1.1.6
   H(+) + ATP + L-lysinium(1+) + MNXM95609 <=> diphosphate(3-) + AMP + L-lysyl-tRNA(Lys)  (intracellular)
   Genes: Tbd_0893 or MetaCyc_GHWG_915_MONOMER

21. L-Leucine:tRNA(Leu) ligase (AMP-forming), EC 6.1.1.4
   H(+) + diphosphate(3-) + AMP + Leu-tRNA(Leu) <=> L-leucine zwitterion + ATP + tRNA(Leu)  (intracellular)
   Genes: Tbd_2445 or MetaCyc_GHWG_2495_MONOMER

22. L-Threonine:tRNA(Thr) ligase (AMP-forming), EC 6.1.1.3
   H(+) + diphosphate(3-) + AMP + L-threonyl-tRNA(Thr) <=> L-threonine zwitterion + ATP + tRNA(Thr)  (intracellular)
   Genes: Tbd_1007 or MetaCyc_GHWG_1033_MONOMER

23. L-Tryptophan -tRNA(Trp) ligase (AMP-forming), EC 6.1.1.2
   H(+) + diphosphate(3-) + AMP + L-tryptophyl-tRNA(Trp) <=> ATP + tRNA(Trp) + L-tryptophan zwitterion  (intracellular)
   Genes: Tbd_1525 or MetaCyc_GHWG_1554_MONOMER

24. L-Tyrosine:tRNA(Tyr) ligase (AMP-forming), EC 6.1.1.1
   H(+) + diphosphate(3-) + AMP + L-tyrosyl-tRNA(Tyr) <=> ATP + L-tyrosine zwitterion + tRNA(Tyr)  (intracellular)
   Genes: Tbd_0459 or MetaCyc_GHWG_467_MONOMER

25. L-proline:tRNA(Pro) ligase (AMP-forming), EC 6.1.1.15
   H(+) + diphosphate(3-) + AMP + L-prolyl-tRNA(Pro) <=> L-proline + ATP + tRNA(Pro)  (intracellular)
   Genes: Tbd_2112 or MetaCyc_GHWG_692_MONOMER or MetaCyc_GHWG_2159_MONOMER

26. selenophosphate:L-seryl-tRNASec selenium transferase, EC 2.9.1.1
   H(+) + phosphate + L-selenocysteinyl-tRNA(Sec) <=> selenophosphate + L-seryl-tRNA(Sec)  (intracellular)

Genes: Tbd_0015, Tbd_1734, MetaCyc_GHWG_1769_MONOMER, MetaCyc_GHWG_2760_MONOMER, Tbd_1857, MetaCyc_GHWG_1900_MONOMER, Tbd_0595, MetaCyc_GHWG_609_MONOMER, Tbd_1011, Tbd_1012, MetaCyc_GHWG_1037_MONOMER, MetaCyc_GHWG_1038_MONOMER, Tbd_2782, MetaCyc_GHWG_2834_MONOMER, Tbd_0850, MetaCyc_GHWG_871_MONOMER, Tbd_1902, MetaCyc_GHWG_1945_MONOMER, Tbd_2347, Tbd_2348, MetaCyc_GHWG_2396_MONOMER, MetaCyc_GHWG_2397_MONOMER, Tbd_0442, MetaCyc_GHWG_450_MONOMER, Tbd_1229, MetaCyc_GHWG_1257_MONOMER, Tbd_0860, MetaCyc_GHWG_881_MONOMER, Tbd_0577, MetaCyc_GHWG_591_MONOMER, Tbd_0553, MetaCyc_GHWG_567_MONOMER, Tbd_0893, MetaCyc_GHWG_915_MONOMER, Tbd_2445, MetaCyc_GHWG_2495_MONOMER, Tbd_1007, MetaCyc_GHWG_1033_MONOMER, Tbd_1525, MetaCyc_GHWG_1554_MONOMER, Tbd_0459, MetaCyc_GHWG_467_MONOMER, Tbd_2112, MetaCyc_GHWG_692_MONOMER, MetaCyc_GHWG_2159_MONOMER, Tbd_0257, Tbd_0258, Tbd_0259, MetaCyc_GHWG_260_MONOMER, MetaCyc_GHWG_261_MONOMER, MetaCyc_GHWG_262_MONOMER